SRR22360839_bin.14 (ParkinsonLab/Chicken_microbiome): formate assimilation into 5,10-methylenetetrahydrofolate
Organism: an organism or community that the file does not name
3 reactions and 2 genes.

- ATP + Formate + Tetrahydrofolate → ADP + Phosphate + 10-Formyltetrahydrofolate in the cytosol. Formate:tetrahydrofolate ligase (ADP-forming) (EC 6.3.4.3), encoded by k141_4234_3549_5219.
- H2O + 5-10-Methenyltetrahydrofolate ⇌ H+ + 10-Formyltetrahydrofolate in the cytosol. 5,10-Methenyltetrahydrofolate 5-hydrolase(decyclizing) (EC 3.5.4.9), encoded by k141_62314_285_1124.
- NADP + 5-10-Methylenetetrahydrofolate ⇌ NADPH + 5-10-Methenyltetrahydrofolate in the cytosol. 5,10-methylenetetrahydrofolate:NADP+ oxidoreductase (EC 1.5.1.5), encoded by k141_62314_285_1124.

Genes: k141_4234_3549_5219, k141_62314_285_1124